# Citrate Lyase Activation (PW686264)

Organism: Methylobacterium populi BJ001
Category: Metabolic
Propagated by homology from PW002075

## Summary
The citrate lyase activation starts with a 3-dephospho-CoA reacting with ATP and a hydrogen ion through a triphosphoribosyl-dephospho-CoA synthase resulting in a adenine and a 2'-(5'-triphospho-alpha-D-ribosyl)-3'-dephospho-CoA. The latter compound in turn reacts with with a citrate lyase acyl-carrier protein through a apo-citrate lyase phosphoribosyl-dephospho-CoA transferase resulting in the release of a pyrophosphate and a hydrogen ion and a holo citrate lyase acyl-carrier protein.This protein complex can either react with a hydrogen ion and a acetate resulting in the release of a water and an acetyl-holo citrate lyase acyl-carrier protein. The holo acyl-carrier protein creacts with an ATP and an acetate through a citrate lyase synthase resulting in the release of an AMP, a pyrophosphate and an acetyl-holo citrate lyase acyl-ccarrier protein. The holo citrate lyase acyl-carrier protein can also interact with an S-acetyl phosphopantethiene resulting in the release of a 4-phosphopantethiene and an acetyl-holo citrate lyase acyl-carrier protein.